EMBL GEMs Campylobacter concisus ATCC 33237: Pyrimidine catabolism
Organism: Campylobacter concisus ATCC 33237
3 reactions and 1 gene.
The model file names no subsystems; reactions are grouped by the subsystem or pathway that their identifiers have in BiGG, VMH, KEGG or MetaCyc, so a group may be only a fragment of its pathway.

1. Dihydropyrimidinase (5,6-dihydrouracil) (DHPM1), EC 3.5.2.2
   5,6-dihydrouracil + H2O => H+ + N-Carbamoyl-beta-alanine  (cytosol)

2. B-ureidopropionase (UPPN), EC 3.5.1.6
   2 H+ + H2O + N-Carbamoyl-beta-alanine => Beta-Alanine + CO2 + Ammonium  (cytosol)
   Genes: CCON33237_RS00120 [WP_054195873_1]

3. Dihydrouracil dehydrogenase (NADP) (DURAD), EC 1.3.1.2
   5,6-dihydrouracil + NADP+ <=> H+ + NADPH + Uracil  (cytosol)